photosynthetic 3-hydroxybutanoate biosynthesis (engineered) in Opitutus sp. GAS368
Subsystem of Opitutus_sp_GAS368 (AuReMe/HoloInteract), a genome-scale metabolic model of Opitutus sp. GAS368. It holds 3 reactions and 3 genes.

- 2-phospho-D-glycerate <-> phosphoenolpyruvate + H2O in the cytosol. phosphopyruvate hydratase, encoded by BLU29_RS00160.
- H+ + phosphoenolpyruvate + ADP -> pyruvate + ATP in the cytosol. pyruvate kinase, encoded by BLU29_RS04520.
- 2-phospho-D-glycerate <-> 3-phospho-D-glycerate in the cytosol. 2,3-bisphosphoglycerate-independent phosphoglycerate mutase, encoded by BLU29_RS00700.

Genes: BLU29_RS00160, BLU29_RS00700, BLU29_RS04520